One subsystem of AGORA2 Escherichia coli P0302293 6, a genome-scale metabolic model of Escherichia coli P0302293 6, version 2.01: 11 reactions and 12 genes.

1. Acetyl Coenzyme A C-Acetyltransferase, EC 2.3.1.9
   2 Acetyl-CoA ⇌ Acetoacetyl-CoA + CoA  (cytosol)
   Genes: (ECP03022936_RS11775 or ECP03022936_RS04215) or (ECP03022936_RS09305 or ECP03022936_RS11775 or ECP03022936_RS04215)

2. anthranilate synthase, EC 4.1.3.27
   chorismate + L-glutamine → anthranilate + L-glutamate + H+ + Pyruvate  (cytosol)
   Genes: 1116076.3.1469_1.peg

3. anthranilate phosphoribosyltransferase, EC 2.4.2.18
   anthranilate + 5-Phospho-alpha-D-ribose 1-diphosphate → Diphosphate + N-(5-Phospho-D-ribosyl)anthranilate  (cytosol)
   Genes: 1116076.3.1468_5.peg

4. phosphoribosylanthranilate isomerase, EC 5.3.1.24
   N-(5-Phospho-D-ribosyl)anthranilate ⇌ 1-(2-Carboxyphenylamino)-1-deoxy-D-ribulose 5-phosphate  (cytosol)
   Genes: 1116076.3.1467_9_6.peg

5. indole-3-glycerol-phosphate synthase, EC 4.1.1.48
   1-(2-Carboxyphenylamino)-1-deoxy-D-ribulose 5-phosphate + H+ → C-(3-Indolyl)-glycerol 3-phosphate + CO2 + H2O  (cytosol)
   Genes: 1116076.3.1467_9_6.peg

6. tryptophan synthase (indoleglycerol phosphate), EC 4.2.1.20
   C-(3-Indolyl)-glycerol 3-phosphate + L-serine → Glyceraldehyde 3-phosphate + H2O + L-tryptophan  (cytosol)
   Genes: 1116076.3.1465_10.peg or 1116076.3.1466_11.peg

7. (1S,2R)-1-C-(indol-3-yl)glycerol 3-phosphate, EC 4.2.1.20
   C-(3-Indolyl)-glycerol 3-phosphate ⇌ Glyceraldehyde 3-phosphate + Indole  (cytosol)
   Genes: ECP03022936_RS17015 and ECP03022936_RS17010

8. tryptophan synthase (indole), EC 4.2.1.122, 4.2.1.20
   Indole + L-serine → H2O + L-tryptophan  (cytosol)
   Genes: ECP03022936_RS17015 and ECP03022936_RS17010

9. Tryptophan 2-monooxygenase, EC 1.13.12.3
   O2 + L-tryptophan → CO2 + H2O + Indole-3-acetamide  (cytosol)

10. Tryptophanase (L-tryptophan) irreversible
   H2O + L-tryptophan → Indole + Ammonium + Pyruvate  (cytosol)

11. anthranilate synthase 2, EC 4.1.3.27
   chorismate + Ammonium → anthranilate + H2O + H+ + Pyruvate  (cytosol)
   Genes: ECP03022936_RS17000 and ECP03022936_RS16995

Subsystem: Tryptophan metabolism